Galactose metabolism in Lactobacillus brevis subsp. gravesensis ATCC 27305
Subsystem of AGORA 1.03 Lactobacillus brevis subsp. gravesensis ATCC 27305, a genome-scale metabolic model of Lactobacillus brevis subsp. gravesensis ATCC 27305. It holds 7 reactions and 10 genes.

- H2O + Lactose → D-Galactose + D-glucose in the cytosol. b-galactosidase (EC 3.2.1.108, 3.2.1.23), encoded by 525310.3.peg.1325 or 525310.3.peg.465 or (525310.3.peg.899 and 525310.3.peg.900).
- ATP + D-Galactose → ADP + (2R,3R,4S,5R,6R)-3,4,5-trihydroxy-6-(hydroxymethyl)oxan-2-yl phosphate + H+ in the cytosol. Galactokinase, encoded by 525310.3.peg.2574.
- (2R,3R,4S,5R,6R)-3,4,5-trihydroxy-6-(hydroxymethyl)oxan-2-yl phosphate + H+ + UTP ⇌ Diphosphate + UDP-D-galactose(2-) in the cytosol. Galactose-1-Phosphate Uridylyltransferase (EC 2.7.7.10, 2.7.7.64), encoded by 525310.3.peg.1967 or 525310.3.peg.2572.
- UDPglucose ⇌ UDP-D-galactose(2-) in the cytosol. UDPglucose 4-Epimerase (EC 5.1.3.2), encoded by 525310.3.peg.2573.
- (2R,3R,4S,5R,6R)-3,4,5-trihydroxy-6-(hydroxymethyl)oxan-2-yl phosphate + UDPglucose ⇌ D-Glucose 1-phosphate + UDP-D-galactose(2-) in the cytosol. UDPglucose-Hexose-1-Phosphate Uridylyltransferase (EC 2.7.7.12), no gene assigned.
- D-Glucose 1-phosphate + H+ + UTP ⇌ Diphosphate + UDPglucose in the cytosol. UTP-Glucose-1-Phosphate Uridylyltransferase, encoded by 525310.3.peg.2524.
- D-Tagatose 1,6-biphosphate ⇌ Dihydroxyacetone phosphate + Glyceraldehyde 3-phosphate in the cytosol. Tagatose-bisphosphate aldolase (EC 4.1.2.40), encoded by 525310.3.peg.1784.

Genes: 525310.3.peg.2574, 525310.3.peg.1967, 525310.3.peg.2572, 525310.3.peg.2524, 525310.3.peg.1325, 525310.3.peg.465, 525310.3.peg.899, 525310.3.peg.900, 525310.3.peg.1784, 525310.3.peg.2573